Styrene degradation - Streptococcus equi subsp. zooepidemicus ATCC 35246
KEGG pathway sezo00643
Organism: Streptococcus equi subsp. zooepidemicus ATCC 35246 (Prokaryotes > Bacteria > Bacilli > Streptococcus)
The steps and any description are KEGG's general ones. This genome's genes are matched to them by orthology.
Class: Metabolism > Xenobiotics biodegradation and metabolism

Reactions:
Acrylamide => Acrylic acid. Acrylic acid + Ammonia <=> Acrylamide + H2O (R05551, EC 3.5.1.4). Catalysed by amidase: amiE (SeseC_01512).
2-Phenylacetamide => Phenylacetic acid. 2-Phenylacetamide + H2O <=> Phenylacetic acid + Ammonia (R02540, EC 3.5.1.4). Catalysed by amidase: amiE.
